AGORA2 Ralstonia pickettii 12J: Cholesterol metabolism
Organism: Ralstonia pickettii 12J
4 reactions and 3 genes.

reaction | equation | compartment | EC | gene rule | PMID
DMATT: Dimethylallyltranstransferase | Dimethylallyl diphosphate + Isopentenyl diphosphate → Geranyl diphosphate + Diphosphate | cytosol | 2.5.1.1 | unknown gene and RPIC_RS11965 and unknown gene and RPIC_RS15115 | -
GRTT: Geranyltranstransferase | Geranyl diphosphate + Isopentenyl diphosphate → Farnesyl diphosphate + Diphosphate | cytosol | 2.5.1.10 | RPIC_RS11965 and unknown gene and RPIC_RS15115 and unknown gene | -
FRTT: Farnesyltranstransferase | Farnesyl diphosphate + Isopentenyl diphosphate → 2-trans,6-trans,10-trans-geranylgeranyl diphosphate(3-) + Diphosphate | cytosol | 2.5.1.29 | RPIC_RS15115 | -
FT: Farnesyltranstransferase (Trans, Trans, Cis-Geranylgeranyl Diphosphate-Generating) | Farnesyl diphosphate + Isopentenyl diphosphate → Diphosphate + trans,trans,cis-Geranylgeranyl diphosphate | cytosol | 2.5.1.- | RPIC_RS06370 | -

Genes: RPIC_RS11965, RPIC_RS15115, RPIC_RS06370